Histidine metabolism in Arabidopsis thaliana
Subsystem of Arabidopsis (sysbiolux/ISB705MetabolicNetworkModeling), a genome-scale metabolic model of Arabidopsis thaliana. It holds 14 reactions and 22 genes.
The model file names no subsystems; reactions are grouped by the subsystem or pathway that their identifiers have in BiGG, VMH, KEGG or MetaCyc, so a group may be only a fragment of its pathway.

reaction | equation | compartment | EC | gene rule | PMID
R03243_c: histidinol-phosphate aminotransferase, putative | 2-Oxoglutarate_c + L-Histidinol phosphate <=> 3-(Imidazol-4-yl)-2-oxopropyl phosphate + L-Glutamate_c | cytosol | - | HISN6B [AT1G71920] | -
R01071_c: 1-(5-Phospho-D-ribosyl)-ATP:pyrophosphate phosphoribosyl-transferase | 5-Phospho-alpha-D-ribose 1-diphosphate + ATP_c => Phosphoribosyl-ATP + Pyrophosphate_c | cytosol | - | ATP-PRT2 [AT1G09795] | -
R04035_c: histidine biosynthesis bifunctional protein (HISIE) | H2O_c + Phosphoribosyl-ATP => Phosphoribosyl-AMP + Pyrophosphate_c | cytosol | - | AT-IE [AT1G31860] | -
R04037_c: histidine biosynthesis bifunctional protein (HISIE) | H2O_c + Phosphoribosyl-AMP => 5-(5-Phospho-D-ribosylaminoformimino)-1-(5-phosphoribosyl)-imidazole-4-carboxamide | cytosol | - | AT-IE [AT1G31860] | -
R04640_c: N'-5'-phosphoribosyl-formimino-5-aminoimidazole-4- carboxamide ribonucleotide isomerase | 5-(5-Phospho-D-ribosylaminoformimino)-1-(5-phosphoribosyl)-imidazole-4-carboxamide => N-(5'-Phospho-D-1'-ribulosylformimino)-5-amino-1-(5''-phospho-D-ribosyl)-4-imidazolecarboxamide | cytosol | - | APG10 [AT2G36230] | -
R04558_c: imidazole glycerol phosphate synthase hisHF, chloroplast / IGP synthase / ImGPP synthase / IGPS | L-Glutamine_c + N-(5'-Phospho-D-1'-ribulosylformimino)-5-amino-1-(5''-phospho-D-ribosyl)-4-imidazolecarboxamide => 1-(5'-Phosphoribosyl)-5-amino-4-imidazolecarboxamide + D-erythro-1-(Imidazol-4-yl)glycerol 3-phosphate + L-Glutamate_c | cytosol | - | - | -
R03457_c: imidazoleglycerol-phosphate dehydratase, putative | D-erythro-1-(Imidazol-4-yl)glycerol 3-phosphate => 3-(Imidazol-4-yl)-2-oxopropyl phosphate + H2O_c | cytosol | - | HISN5B [AT4G14910] | -
R02150_c: copper amine oxidase, putative | 1H-Imidazole-4-ethanamine + H2O_c + Oxygen_c => H2O2 + Imidazole-4-acetaldehyde + NH3_c | cytosol | - | - | -
R04065_c: aldehyde dehydrogenase, mitochondrial (ALDH3) | H2O_c + Imidazole-4-acetaldehyde + NAD+ => H+_c + Imidazole-4-acetate + NADH | cytosol | - | ALDH2B7 [AT1G23800] or ALDH7B4 [AT1G54100] or ALDH2B4 [AT3G48000] or ALDH3I1 [AT4G34240] | -
R03013_c: L-Histidinol-phosphate phosphohydrolase | H2O_c + L-Histidinol phosphate => L-Histidinol + Orthophosphate_c | cytosol | - | - | -
R03012_c: L-Histidinol:NAD+ oxidoreductase | L-Histidinol + NAD+ => H+_c + L-Histidinal + NADH | cytosol | - | HDH [AT5G63890] | -
R01163_c: L-Histidinal:NAD+ oxidoreductase | H2O_c + L-Histidinal + 2 NAD+ => H+_c + L-Histidine + 2 NADH | cytosol | - | NF | -
R01159_c: protein arginine N-methyltransferase family protein | L-Histidine + S-Adenosyl-L-methionine => N(pi)-Methyl-L-histidine + S-Adenosyl-L-homocysteine | cytosol | - | AT1G50000 or PRMT1A [AT2G19670] or DIM1A [AT2G47420] or AT3G13180 or PRMT6 [AT3G20020] or AT3G27180 or PRMT7 [AT4G16570] or PRMT11 [AT4G29510] or AT5G57300 or DIM1B [AT5G66360] | -
R01167_c: carboxy-lyase | L-Histidine => 1H-Imidazole-4-ethanamine + CO2_c | cytosol | - | EMB1075 [AT1G43710] | -